Butanoate metabolism in Pseudomonas stutzeri SLG510A3 8
Subsystem of AGORA2 Pseudomonas stutzeri SLG510A3 8, a genome-scale metabolic model of Pseudomonas stutzeri SLG510A3 8, version 2.01. It holds 9 reactions and 13 genes.
Reactions are grouped by the subsystem they have in other AGORA2 strains.

reaction | equation | compartment | EC | gene rule | PMID
(S)-3-Hydroxybutanoyl-coa[c] 3-epimerase | (S)-3-hydroxybutanoyl-CoA(4-) <-> (R)-3-hydroxybutanoyl-CoA(4-) | cytoplasm | 5.1.2.3 | Pseudomonas_stutzeri_SLG510A3_8__.RAST.CDS.2705 or Pseudomonas_stutzeri_SLG510A3_8__.RAST.CDS.116 or Pseudomonas_stutzeri_SLG510A3_8__.RAST.CDS.366 | -
(R)-3-Hydroxybutanoate:NAD+ oxidoreductase | (R)-3-hydroxybutyrate + NAD+ <-> Acetoacetate + H+ + NADH | cytoplasm | 1.1.1.30 | Pseudomonas_stutzeri_SLG510A3_8__.RAST.CDS.844 | -
R R butanediol dehydrogenase | R R 2 3 Butanediol + NAD+ <-> (R)-Acetoin + H+ + NADH | cytoplasm | 1.1.1.4 | Pseudomonas_stutzeri_SLG510A3_8__.RAST.CDS.3080 | -
acetoin dehydrogenase complex | (R)-Acetoin + CoA + NAD+ <-> Acetaldehyde + Acetyl-CoA + H+ + NADH | cytoplasm | 2.3.1.190 | unknown gene and Pseudomonas_stutzeri_SLG510A3_8__.RAST.CDS.3081 and Pseudomonas_stutzeri_SLG510A3_8__.RAST.CDS.3083 and Pseudomonas_stutzeri_SLG510A3_8__.RAST.CDS.3079 | -
Acetyl-CoA:butyrate-CoA transferase | Acetyl-CoA + Butyrate -> Acetate + Butanoyl-CoA | cytoplasm | 2.8.3.8 | - | -
acyl-CoA dehydrogenase (butanoyl-CoA) | crotonoyl-CoA(4-) + H+ + NADH <-> Butanoyl-CoA + NAD+ | cytoplasm | 1.3.8.1 | Pseudomonas_stutzeri_SLG510A3_8__.RAST.CDS.2777 or Pseudomonas_stutzeri_SLG510A3_8__.RAST.CDS.2508 or Pseudomonas_stutzeri_SLG510A3_8__.RAST.CDS.2512 | -
acyl-CoA dehydrogenase (butanoyl-CoA) | Butanoyl-CoA + FAD -> crotonoyl-CoA(4-) + FADH2 | cytoplasm | - | - | -
Hydroxymethylglutaryl-CoA lyase | Hydroxymethylglutaryl-CoA -> Acetoacetate + Acetyl-CoA | cytoplasm | 4.1.3.4 | Pseudomonas_stutzeri_SLG510A3_8__.RAST.CDS.2714 or Pseudomonas_stutzeri_SLG510A3_8__.RAST.CDS.3444 | -
(S,S)-Butane-2,3-diol:NAD+ oxidoreductase | (S,S)-2,3-Butanediol + NAD+ <-> (S)-Acetoin + H+ + NADH | cytoplasm | 1.1.1.76 | Pseudomonas_stutzeri_SLG510A3_8__.RAST.CDS.3080 | -

Genes: Pseudomonas_stutzeri_SLG510A3_8__.RAST.CDS.2705, Pseudomonas_stutzeri_SLG510A3_8__.RAST.CDS.116, Pseudomonas_stutzeri_SLG510A3_8__.RAST.CDS.366, Pseudomonas_stutzeri_SLG510A3_8__.RAST.CDS.2777, Pseudomonas_stutzeri_SLG510A3_8__.RAST.CDS.2508, Pseudomonas_stutzeri_SLG510A3_8__.RAST.CDS.2512, Pseudomonas_stutzeri_SLG510A3_8__.RAST.CDS.3081, Pseudomonas_stutzeri_SLG510A3_8__.RAST.CDS.3083, Pseudomonas_stutzeri_SLG510A3_8__.RAST.CDS.3079, Pseudomonas_stutzeri_SLG510A3_8__.RAST.CDS.844, Pseudomonas_stutzeri_SLG510A3_8__.RAST.CDS.3080, Pseudomonas_stutzeri_SLG510A3_8__.RAST.CDS.2714, Pseudomonas_stutzeri_SLG510A3_8__.RAST.CDS.3444